Gut microbiome atlas model msp_0209: Folate biosynthesis
Organism: Enterobacter roggenkampii (metagenomic species pangenome msp_0209)
11 reactions.
The model file names no subsystems; reactions are grouped by the subsystem or pathway that their identifiers have in BiGG, VMH, KEGG or MetaCyc, so a group may be only a fragment of its pathway.

1. GTP 7,8-8,9-dihydrolase, EC 3.5.4.16
   H2O + GTP -> Formamidopyrimidine nucleoside triphosphate  (cytosol)

2. Formamidopyrimidine nucleoside triphosphate 7,8-8,9-dihydrolase, EC 3.5.4.16
   H2O + Formamidopyrimidine nucleoside triphosphate <-> Formate + H+ + 2,5-Diaminopyrimidine nucleoside triphosphate  (cytosol)

3. GTP 7,8-8,9-dihydrolase, EC 3.5.4.16, 6.-.-.-
   2,5-Diaminopyrimidine nucleoside triphosphate <-> 2,5-Diamino-6-(5'-triphosphoryl-3',4'-trihydroxy-2'-oxopentyl)- amino-4-oxopyrimidine  (cytosol)

4. 2-Amino-4-hydroxy-6-(erythro-1,2,3-trihydroxypropyl), EC 3.5.4.16
   2,5-Diamino-6-(5'-triphosphoryl-3',4'-trihydroxy-2'-oxopentyl)- amino-4-oxopyrimidine -> H2O + 7,8-Dihydroneopterin 3'-triphosphate  (cytosol)

5. 2-Amino-4-hydroxy-6-(erythro-1,2,3-trihydroxypropyl), EC 3.1.3.1
   3 H2O + 7,8-Dihydroneopterin 3'-triphosphate -> 3 Phosphate + 3 H+ + Dihydroneopterin  (cytosol)

6. 2-Amino-4-hydroxy-6-(D-erythro-1,2,3-trihydroxypropyl)-7,8-, EC 4.1.2.25
   Dihydroneopterin <-> Glycolaldehyde + 6-hydroxymethyl dihydropterin  (cytosol)

7. 2-Amino-4-hydroxy-6-hydroxymethyl-7,8-dihydropteridine:4-, EC 2.5.1.15
   ABEE + 6-hydroxymethyl dihydropterin -> H2O + Dihydropteroate  (cytosol)

8. 7,8-dihydropteroate:L-glutamate ligase (ADP-forming), EC 6.3.2.12, 6.3.2.17
   ATP + L-Glutamate + Dihydropteroate -> ADP + Phosphate + H+ + Dihydrofolate  (cytosol)

9. ATP:2-amino-4-hydroxy-6-hydroxymethyl-7,8-dihydropteridine, EC 2.7.6.3
   ATP + 6-hydroxymethyl dihydropterin -> AMP + 2-Amino-4-hydroxy-6-hydroxymethyl-7-8-dihydropteridinediphosphate  (cytosol)

10. 2-Amino-4-hydroxy-6-hydroxymethyl-7,8-dihydropteridine-, EC 2.5.1.15
   ABEE + 2-Amino-4-hydroxy-6-hydroxymethyl-7-8-dihydropteridinediphosphate -> PPi + Dihydropteroate  (cytosol)

11. Tetrahydrofolate:L-glutamate gamma-ligase (ADP-forming), EC 6.3.2.17
   ATP + L-Glutamate + Tetrahydrofolate -> ADP + Phosphate + H+ + THF-L-glutamate  (cytosol)